Cardiolipin Biosynthesis CL(i-15:0/i-15:0/16:0/20:0) (SMP0435486)

Organism: Homo sapiens
Category: Metabolite Pathway / Metabolic

Description:
Cardiolipin (CL) is an important component of the inner mitochondrial membrane where it constitutes about 20% of the total lipid composition. It is essential for the optimal function of numerous enzymes that are involved in mitochondrial energy metabolism (Wikipedia). Cardiolipin biosynthesis occurs mainly in the mitochondria, but there also exists an alternative synthesis route for CDP-diacylglycerol that takes place in the endoplasmic reticulum. This second route may supplement this pathway. All membrane-localized enzymes are coloured dark green in the image. First, dihydroxyacetone phosphate (or glycerone phosphate) from glycolysis is used by the cytosolic enzyme glycerol-3-phosphate dehydrogenase [NAD(+)] to synthesize sn-glycerol 3-phosphate. Second, the mitochondrial outer membrane enzyme glycerol-3-phosphate acyltransferase esterifies an acyl-group to the sn-1 position of sn-glycerol 3-phosphate to form 1-acyl-sn-glycerol 3-phosphate (lysophosphatidic acid or LPA). Third, the enzyme 1-acyl-sn-glycerol-3-phosphate acyltransferase converts LPA into phosphatidic acid (PA or 1,2-diacyl-sn-glycerol 3-phosphate) by esterifying an acyl-group to the sn-2 position of the glycerol backbone. PA is then transferred to the inner mitochondrial membrane to continue cardiolipin synthesis. Fourth, magnesium-dependent phosphatidate cytidylyltransferase catalyzes the conversion of PA into CDP-diacylglycerol. Fifth, CDP-diacylglycerol--glycerol-3-phosphate 3-phosphatidyltransferase synthesizes phosphatidylglycerophosphate (PGP). Sixth, phosphatidylglycerophosphatase and protein-tyrosine phosphatase dephosphorylates PGP to form phosphatidylglycerol (PG). Last, cardiolipin synthase catalyzes the synthesis of cardiolipin by transferring a phosphatidyl group from a second CDP-diacylglycerol to PG. It requires a divalent metal cation cofactor.

Reactions among these elements:
1. Dihydroxyacetone phosphate + NADH => Glycerol 3-phosphate + NAD; enzyme: Glycerol-3-phosphate dehydrogenase [NAD(+)], cytoplasmic (GPD1)
2. Isopentadecanoyl-CoA + Glycerol 3-phosphate => Coenzyme A + LysoPA(i-15:0/0:0); enzyme: Glycerol-3-phosphate acyltransferase

Proteins:
Glycerol-3-phosphate dehydrogenase [NAD(+)], cytoplasmic (GPD1, P21695); 1-Acyl-sn-glycerol-3-phosphate acyltransferase epsilon (AGPAT5, Q9NUQ2); Phosphatidate cytidylyltransferase 2 (CDS2, O95674); CDP-diacylglycerol--glycerol-3-phosphate 3-phosphatidyltransferase, mitochondrial (PGS1, Q32NB8); Phosphatidylglycerophosphatase and protein-tyrosine phosphatase 1 (PTPMT1, Q8WUK0); Cardiolipin synthase (CRLS1, Q9UJA2); Glycerol-3-phosphate acyltransferase

Genes in the diagram:
GPAM

Metabolites:
CDP-DG(16:0/20:0); CDP-DG(i-15:0/i-15:0); Coenzyme A; Cytidine monophosphate; Cytidine triphosphate; Dihydroxyacetone phosphate; Glycerol 3-phosphate; Hydrogen Ion; Isopentadecanoyl-CoA; LysoPA(i-15:0/0:0); NAD; NADH; PA(i-15:0/i-15:0); PG(16:0/16:0); Phosphate; Pyrophosphate; Water

References:
PMID 16678169, PMID 21173190, PMID 22409430, PMID 16460752, PMID 24549054, PMID 7772607, PMID 14702039, PMID 17974005